One subsystem of Model Exported from COBRA Toolbox (emilpaulitz/PCM), a genome-scale metabolic model of an organism or community that the file does not name: 6 reactions and 19 genes.

1. 2-phospho-D-glycerate hydro-lyase (phosphoenolpyruvate-forming), EC 4.2.1.11
   2-Phosphoglycerate ⇌ H2O, water + Phosphoenolpyruvate  (chloroplast)
   Genes: LOC102602244 or lcl_NW_006238987.1_prot_XP_006345074.1_8775

2. RuBisCO, EC 4.1.1.39
   H2O, water + CO2, carbon dioxide + Ribulose 1,5-bisphosphate → 2 H+, proton + 2 3-Phosphoglycerate + rubisco carboxylation/oxygenation constraint  (chloroplast)
   Genes: ((lcl_NC_008096.2_prot_YP_635647.1_30 or lcl_NC_008096.2_prot_YP_635647.1_37912) and At1g67090) or ((lcl_NC_008096.2_prot_YP_635647.1_30 or lcl_NC_008096.2_prot_YP_635647.1_37912) and At5g38410) or ((lcl_NC_008096.2_prot_YP_635647.1_30 or lcl_NC_008096.2_prot_YP_635647.1_37912) and At5g38420) or ((lcl_NC_008096.2_prot_YP_635647.1_30 or lcl_NC_008096.2_prot_YP_635647.1_37912) and At5g38430)
   KEGG R00024

3. D-Fructose 6-phosphate:D-glyceraldehyde-3-phosphate glycolaldehyde transferase, EC 2.2.1.1
   D-Fructose 6-phosphate + Glyceraldehyde 3-phosphate ⇌ 2 H+, proton + Xylulose 5-phosphate + Erythrose 4-phosphate  (chloroplast)
   Genes: LOC102588555 or TK or lcl_NW_006238995.1_prot_XP_006345515.1_9323 or lcl_NW_006239830.1_prot_NP_001275202.1_37287

4. Pyr kinase, EC 2.7.1.40
   Adenosine 5-diphosphate + Phosphoenolpyruvate + H+, proton → Adenosine 5-triphosphate + Pyruvate  (chloroplast)
   Genes: (At1g32440 and lcl_NW_006239308.1_prot_XP_006362155.1_30147) or (lcl_NW_006239308.1_prot_XP_006362155.1_30147 and lcl_NW_006239577.1_prot_XP_006366641.1_35786)
   KEGG R00200

5. Ru5P kinase, EC 2.7.1.19
   Adenosine 5-triphosphate + Ribulose 5-phosphate → Adenosine 5-diphosphate + H+, proton + Ribulose 1,5-bisphosphate  (chloroplast)
   Genes: LOC102591470 or lcl_NW_006239074.1_prot_XP_006352922.1_18519
   KEGG R01523

6. D-Ribulose-5-phosphate 3-epimerase, EC 5.1.3.1
   Ribulose 5-phosphate ⇌ Xylulose 5-phosphate  (chloroplast)
   Genes: LOC102594969 or lcl_NW_006239421.1_prot_XP_006364582.1_33193

Genes: LOC102602244, lcl_NW_006238987.1_prot_XP_006345074.1_8775, LOC102588555, TK, lcl_NW_006238995.1_prot_XP_006345515.1_9323, lcl_NW_006239830.1_prot_NP_001275202.1_37287, LOC102594969, lcl_NW_006239421.1_prot_XP_006364582.1_33193, At1g32440, lcl_NW_006239308.1_prot_XP_006362155.1_30147, lcl_NW_006239577.1_prot_XP_006366641.1_35786, lcl_NC_008096.2_prot_YP_635647.1_30, lcl_NC_008096.2_prot_YP_635647.1_37912, At1g67090, At5g38410, At5g38420, At5g38430, LOC102591470, lcl_NW_006239074.1_prot_XP_006352922.1_18519

Subsystem: MetaCyc:Rubisco shunt